bin57.mdl (vicru93/Community-scale-metabolic-modelling-in-AD): Valine, leucine and isoleucine degradation
Organism: an organism or community that the file does not name
5 reactions and 4 genes.
The model file names no subsystems; reactions are grouped by the subsystem or pathway that their identifiers have in BiGG, VMH, KEGG or MetaCyc, so a group may be only a fragment of its pathway.

1. Propanoyl-CoA:carbon-dioxide ligase (ADP-forming), EC 6.4.1.3
   ATP + Propionyl-CoA + H2CO3 => ADP + Phosphate + H+ + D-methylmalonyl-CoA  (cytosol)
   Genes: bin57.fa_assembly.RAST.CDS.998
   Rhea 23723; KEGG R01859; MetaNetX MNXR103100

2. L-Isoleucine:2-oxoglutarate aminotransferase, EC 2.6.1.42
   2-Oxoglutarate + L-Isoleucine <=> L-Glutamate + 3MOP  (cytosol)
   Genes: bin57.fa_assembly.RAST.CDS.1639 and bin57.fa_assembly.RAST.CDS.1639_mRNA
   Rhea 24804; KEGG R02199; MetaNetX MNXR96228

3. L-Valine:2-oxoglutarate aminotransferase, EC 2.6.1.6, 2.6.1.42
   2-Oxoglutarate + L-Valine <=> L-Glutamate + 3-Methyl-2-oxobutanoate  (cytosol)
   Genes: bin57.fa_assembly.RAST.CDS.1639 and bin57.fa_assembly.RAST.CDS.1639_mRNA
   Rhea 24816; KEGG R01214; MetaNetX MNXR96230

4. L-Leucine:2-oxoglutarate aminotransferase, EC 2.6.1.6, 2.6.1.42, 2.6.1.67
   2-Oxoglutarate + L-Leucine <=> L-Glutamate + 4MOP  (cytosol)
   Genes: bin57.fa_assembly.RAST.CDS.1639 and bin57.fa_assembly.RAST.CDS.1639_mRNA
   Rhea 18324; KEGG R01090; MetaNetX MNXR96229

5. acetyl-CoA:propanoyl-CoA 2-C-acetyltransferase, EC 2.3.1.9, 2.3.1.16
   Acetyl-CoA + Propionyl-CoA <=> CoA + 2-Methylacetoacetyl-CoA  (cytosol)
   Genes: bin57.fa_assembly.RAST.CDS.1067
   Rhea 30722; KEGG R00927; MetaNetX MNXR95195

Genes: bin57.fa_assembly.RAST.CDS.998, bin57.fa_assembly.RAST.CDS.1639, bin57.fa_assembly.RAST.CDS.1639_mRNA, bin57.fa_assembly.RAST.CDS.1067